One subsystem of phaeogem Ectocarpus sp6 SP, a genome-scale metabolic model of Ectocarpus: 3 reactions and 9 genes.

1. Protoporphyrin ferro-lyase
   protoheme + 2 H+ <-> protoporphyrin IX + Fe2+  (cytosol)
   Genes: (Ecto_sp6_S_contig25_7650_1) or (Ecto_sp6_S_contig4_11367_1)

2. Uroporphyrinogen-III carboxy-lyase
   uroporphyrinogen-III + 4 H+ -> coproporphyrinogen III + 4 CO2  (cytosol)
   Genes: (Ecto_sp6_S_contig43_12217_1) or (Ecto_sp6_S_contig61_14930_1) or (Ecto_sp6_S_contig43_12220_1) or (Ecto_sp6_S_contig43_12204_1)

3. Coproporphyrinogen:oxygen oxidoreductase(decarboxylating)
   coproporphyrinogen III + dioxygen + 2 H+ -> protoporphyrinogen IX + 2 CO2 + 2 H2O  (cytosol)
   Genes: (Ecto_sp6_S_contig142_3728_1) or (Ecto_sp6_S_contig35_10325_1) or (Ecto_sp6_S_contig120_2230_1)

Genes: Ecto_sp6_S_contig25_7650_1, Ecto_sp6_S_contig4_11367_1, Ecto_sp6_S_contig142_3728_1, Ecto_sp6_S_contig35_10325_1, Ecto_sp6_S_contig120_2230_1, Ecto_sp6_S_contig43_12217_1, Ecto_sp6_S_contig61_14930_1, Ecto_sp6_S_contig43_12220_1, Ecto_sp6_S_contig43_12204_1

Subsystem: heme b biosynthesis V (aerobic)